One subsystem of Path2Models BMID000000140839, a genome-scale metabolic model of Shewanella piezotolerans (strain WP3 / JCM 13877): 25 reactions and 26 genes.
The model assigns no subsystems; reactions are grouped by the KEGG pathway of their KEGG reaction, so a group may be only a fragment of its pathway. Arrows are two-way because the pipeline did not curate directions.

- (6R)-5,10-methylenetetrahydrofolate + dUMP <=> dTMP + dihydrofolate(2-) in the intracellular. 5,10-Methylenetetrahydrofolate:dUMP C-methyltransferase (EC 2.1.1.45), encoded by swp_3793 or MetaCyc_GH6V_3690_MONOMER.
- H(+) + NADH(2-) + dihydrofolate(2-) <=> (6S)-5,6,7,8-tetrahydrofolate + NAD(+) in the intracellular. 5,6,7,8-tetrahydrofolate:NAD+ oxidoreductase (EC 1.5.1.3), encoded by swp_0144 or swp_4092.
- H(+) + NADH(2-) + folate <=> dihydrofolate(2-) + NAD(+) in the intracellular. dihydrofolate:NAD+ oxidoreductase (EC 1.5.1.3), encoded by swp_4092.
- H(+) + dihydrofolate(2-) + NADPH <=> NADP(+) + (6S)-5,6,7,8-tetrahydrofolate in the intracellular. 5,6,7,8-tetrahydrofolate:NADP+ oxidoreductase (EC 1.5.1.3), encoded by swp_0144 or swp_4092 or MetaCyc_GH6V_2359_MONOMER or MetaCyc_GH6V_3976_MONOMER.
- H(+) + NADPH + folate <=> dihydrofolate(2-) + NADP(+) in the intracellular. dihydrofolate:NADP+ oxidoreductase (EC 1.5.1.3), encoded by swp_4092.
- (6R)-5,10-methylenetetrahydrofolate + NADP(+) <=> (6R)-5,10-methenyltetrahydrofolate + NADPH in the intracellular. 5,10-methylenetetrahydrofolate:NADP+ oxidoreductase (EC 1.5.1.5), encoded by swp_3263 or MetaCyc_GH6V_3184_MONOMER.
- H2O + N(1)-(5-phospho-D-ribosyl)glycinamide(1-) + (6R)-5,10-methenyltetrahydrofolate <=> 2 H(+) + N(2)-formyl-N(1)-(5-phospho-D-ribosyl)glycinamide(2-) + (6S)-5,6,7,8-tetrahydrofolate in the intracellular. R04326 (EC 2.1.2.2), encoded by swp_1817 or swp_4077.
- H(+) + N(2)-formyl-N(1)-(5-phospho-D-ribosyl)glycinamide(2-) + (6S)-5,6,7,8-tetrahydrofolate <=> 10-formyltetrahydrofolate(2-) + N(1)-(5-phospho-D-ribosyl)glycinamide(1-) in the intracellular. 10-Formyltetrahydrofolate:5'-phosphoribosylglycinamide formyltransferase (EC 2.1.2.2), encoded by swp_1817 or swp_4077 or swp_0551 or swp_4724 or MetaCyc_GH6V_1762_MONOMER or MetaCyc_GH6V_3962_MONOMER.
- 10-formyltetrahydrofolate(2-) + 5-amino-1-(5-phospho-D-ribosyl)imidazole-4-carboxamide(2-) <=> 5-formamido-1-(5-phospho-D-ribosyl)imidazole-4-carboxamide(2-) + (6S)-5,6,7,8-tetrahydrofolate in the intracellular. 10-Formyltetrahydrofolate:5'-phosphoribosyl-5-amino-4-imidazolecarboxamide formyltransferase (EC 2.1.2.3), encoded by swp_4724 or swp_0551 or swp_1817 or swp_4077 or MetaCyc_GH6V_4579_MONOMER.
- (6R)-5,10-methylenetetrahydrofolate + H2O + glycine <=> L-serine + (6S)-5,6,7,8-tetrahydrofolate in the intracellular. 5,10-Methylenetetrahydrofolate:glycine hydroxymethyltransferase (EC 2.1.2.1), encoded by swp_1337 or swp_0913 or MetaCyc_GH6V_1286_MONOMER.
- NH4(+) + dihydrolipoylprotein + (6R)-5,10-methylenetetrahydrofolate <=> (6S)-5,6,7,8-tetrahydrofolate + S(8)-aminomethyldihydrolipoylprotein in the intracellular. S-aminomethyldihydrolipoylprotein:(6S)-tetrahydrofolate aminomethyltransferase (ammonia-forming) (EC 2.1.2.10), encoded by swp_0913 or swp_1337.
- L-methionine zwitterion + (6S)-5,6,7,8-tetrahydrofolate <=> homocysteine zwitterion + 5-methyltetrahydrofolate(2-) in the intracellular. 5-Methyltetrahydrofolate:L-homocysteine S-methyltransferase (EC 2.1.1.13, 2.1.1.14), encoded by swp_0992 or swp_0174 or MetaCyc_GH6V_956_MONOMER.
- 2 H(+) + 2 reduced ferredoxin + (6R)-5,10-methylenetetrahydrofolate <=> 2 oxidized ferredoxin + 5-methyltetrahydrofolate(2-) in the intracellular. 5-methyltetrahydrofolate:ferredoxin oxidoreductase (EC 1.5.7.1), no gene assigned.
- H(+) + 5-methyltetrahydrofolate(2-) + dimethyl sulfide <=> trimethylsulfonium + (6S)-5,6,7,8-tetrahydrofolate in the intracellular. Trimethylsulfonium:tetrahydrofolate N-methyltransferase (EC 2.1.1.19), no gene assigned.
- H2O + 10-formyltetrahydrofolate(2-) <=> H(+) + formate + (6S)-5,6,7,8-tetrahydrofolate in the intracellular. 10-Formyltetrahydrofolate amidohydrolase (EC 3.5.1.10), encoded by swp_3528 or MetaCyc_GH6V_3435_MONOMER.
- ATP + formate + (6S)-5,6,7,8-tetrahydrofolate <=> 10-formyltetrahydrofolate(2-) + ADP + phosphate in the intracellular. Formate:tetrahydrofolate ligase (ADP-forming) (EC 3.5.4.9, 6.3.4.3), encoded by swp_0551 or swp_1817 or swp_4077 or swp_4724 or MetaCyc_GH6V_535_MONOMER.
- H2O + (6R)-5,10-methenyltetrahydrofolate <=> H(+) + 10-formyltetrahydrofolate(2-) in the intracellular. 5,10-Methenyltetrahydrofolate 5-hydrolase (decyclizing) (EC 3.5.4.9, 6.3.4.3), encoded by swp_3263 or MetaCyc_GH6V_3184_MONOMER.
- (6S)-5,6,7,8-tetrahydrofolate + N-formylmethionyl-tRNA(fMet) <=> 10-formyltetrahydrofolate(2-) + Met-tRNA(Met) in the intracellular. 10-Formyltetrahydrofolate:L-methionyl-tRNA N-formyltransferase (EC 2.1.2.9), encoded by swp_0056.
- 2 H(+) + 2 NADH(2-) + folate <=> (6S)-5,6,7,8-tetrahydrofolate + 2 NAD(+) in the intracellular. 5,6,7,8-tetrahydrofolate:NAD+ oxidoreductase (EC 1.5.1.3), encoded by swp_4092.
- (6R)-5,10-methylenetetrahydrofolate + NAD(+) <=> NADH(2-) + (6R)-5,10-methenyltetrahydrofolate in the intracellular. 5,10-methylenetetrahydrofolate:NAD+ oxidoreductase (EC 1.5.1.15, 1.5.1.5), encoded by swp_3263 or MetaCyc_GH6V_3184_MONOMER.
- H(+) + ATP + 5-Formyltetrahydrofolate <=> H(+) + (6R)-5,10-methenyltetrahydrofolate + ADP + phosphate in the intracellular. 5-Formyltetrahydrofolate cyclo-ligase (ADP-forming) (EC 6.3.3.2), encoded by swp_4065.
- H2O + (6R)-5,10-methenyltetrahydrofolate <=> H(+) + 5-Formyltetrahydrofolate in the intracellular. S-Aminomethyldihydrolipoylprotein:(6S)-tetrahydrofolate aminomethyltransferase (ammonia-forming) (EC 2.1.2.10), encoded by swp_0913.
- H(+) + NADH(2-) + (6R)-5,10-methylenetetrahydrofolate <=> 5-methyltetrahydrofolate(2-) + NAD(+) in the intracellular. 5-methyltetrahydrofolate:NAD+ oxidoreductase (EC 1.5.1.20), encoded by MetaCyc_GH6V_956_MONOMER.
- 2 H(+) + 2 NADPH + folate <=> 2 NADP(+) + (6S)-5,6,7,8-tetrahydrofolate in the intracellular. 5,6,7,8-tetrahydrofolate:NADP+ oxidoreductase (EC 1.5.1.3), encoded by swp_4092.
- D-alanine zwitterion + (6R)-5,10-methylenetetrahydrofolate + H2O <=> 2-methylserine zwitterion + (6S)-5,6,7,8-tetrahydrofolate in the intracellular. 5,10-Methylenetetrahydrofolate:D-alanine 2-hydroxymethyltransferase (EC 2.1.2.7), encoded by swp_0913 or swp_1337.

Subsystem: One carbon pool by folate